Folate Metabolism in Mus musculus
Subsystem of 1752-0509-4-140-s5 (pvilaca/metabolicmodels), a genome-scale metabolic model of Mus musculus. It holds 50 reactions and 10 genes.

reaction | equation | compartment | EC | gene rule | PMID
Folate reductase | Folate + Nicotinamide adenine dinucleotide phosphate - reduced -> 7,8-Dihydrofolate + Nicotinamide adenine dinucleotide phosphate | cytosol | 1.5.1.3 | Dhfr | -
Dihydrofolate reductase | 7,8-Dihydrofolate + H+ + Nicotinamide adenine dinucleotide phosphate - reduced <-> Nicotinamide adenine dinucleotide phosphate + 5,6,7,8-Tetrahydrofolate | cytosol | 1.5.1.3 | Dhfr | -
Folylpolyglutamate synthetase | 4 ATP C10H12N5O13P3 + 4 glu-L(c) + 5,6,7,8-Tetrahydrofolate -> Pentaglutamyl folate (THF) + 4 ADP C10H12N5O10P2 + 4 H+ + 4 Phosphate | cytosol | - | Fpgs | -
Folylpolyglutamate synthetase | Pentaglutamyl folate (THF) + ATP C10H12N5O13P3 + glu-L(c) -> Hexaglutamyl folate (THF) + ADP C10H12N5O10P2 + H+ + Phosphate | cytosol | - | Fpgs | -
Folylpolyglutamate synthetase | Hexaglutamyl folate (THF) + ATP C10H12N5O13P3 + glu-L(c) -> Heptaglutamyl folate (THF) + ADP C10H12N5O10P2 + H+ + Phosphate | cytosol | - | Fpgs | -
FTHFL | ATP C10H12N5O13P3 + Formate + 5,6,7,8-Tetrahydrofolate -> 10-Formyltetrahydrofolate + ADP C10H12N5O10P2 + Phosphate | cytosol | - | (Mthfd1) or | -
Folylpolyglutamate synthetase (10fthf) | 10-Formyltetrahydrofolate + 4 ATP C10H12N5O13P3 + 4 glu-L(c) -> 10-formyltetrahydrofolate-[Glu](5) + 4 ADP C10H12N5O10P2 + 4 H+ + 4 Phosphate | cytosol | - | Fpgs | -
Folylpolyglutamate synthetase (10fthf) | 10-formyltetrahydrofolate-[Glu](5) + ATP C10H12N5O13P3 + glu-L(c) -> 10-formyltetrahydrofolate-[Glu](6) + ADP C10H12N5O10P2 + H+ + Phosphate | cytosol | - | Fpgs | -
Folylpolyglutamate synthetase (10fthf) | 10-formyltetrahydrofolate-[Glu](6) + ATP C10H12N5O13P3 + glu-L(c) -> 10-formyltetrahydrofolate-[Glu](7) + ADP C10H12N5O10P2 + H+ + Phosphate | cytosol | - | Fpgs | -
10-formyltetrahydrofolate:NADP+ oxidoreductase | 10-Formyltetrahydrofolate + H2O + Nicotinamide adenine dinucleotide phosphate -> CO2 + H+ + Nicotinamide adenine dinucleotide phosphate - reduced + 5,6,7,8-Tetrahydrofolate | cytosol | 1.5.1.6 | Aldh1l1 | -
Methenyltetrahydrofolate cyclohydrolase | H2O + 5,10-Methenyltetrahydrofolate <-> 10-Formyltetrahydrofolate + H+ | cytosol | 1.5.1.15, 3.5.4.9 | (Mthfd1) or or | -
Folylpolyglutamate synthetase (DHF) | 4 ATP C10H12N5O13P3 + 7,8-Dihydrofolate + 4 glu-L(c) -> Pentaglutamyl folate (DHF) + 4 ADP C10H12N5O10P2 + 4 H+ + 4 Phosphate | cytosol | - | Fpgs | -
Folylpolyglutamate  synthetase (DHF) | Pentaglutamyl folate (DHF) + ATP C10H12N5O13P3 + glu-L(c) -> Haxglutamyl folate (DHF) + ADP C10H12N5O10P2 + H+ + Phosphate | cytosol | - | Fpgs | -
Folylpolyglutamate synthetase (DHF) | Haxglutamyl folate (DHF) + ATP C10H12N5O13P3 + glu-L(c) -> Heptaglutamyl folate (DHF) + ADP C10H12N5O10P2 + H+ + Phosphate | cytosol | - | Fpgs | -
Folylpolyglutamate synthetase (DHF), mitochondrial | 4 ATP C10H12N5O13P3 + 7,8-Dihydrofolate + 4 glu-L(m) -> Pentaglutamyl folate (DHF) + 4 ADP C10H12N5O10P2 + 4 H+ + 4 Phosphate | mitochondrion | - | Fpgs | -
Folylpolyglutamate  synthetase (DHF), mitochondrial | Pentaglutamyl folate (DHF) + ATP C10H12N5O13P3 + glu-L(m) -> Haxglutamyl folate (DHF) + ADP C10H12N5O10P2 + H+ + Phosphate | mitochondrion | - | Fpgs | -
Folylpolyglutamate synthetase (DHF), mitochondrial | Haxglutamyl folate (DHF) + ATP C10H12N5O13P3 + glu-L(m) -> Heptaglutamyl folate (DHF) + ADP C10H12N5O10P2 + H+ + Phosphate | mitochondrion | - | Fpgs | -
Folylpolyglutamate synthetase, mitochondrial | 4 ATP C10H12N5O13P3 + 4 glu-L(m) + 5,6,7,8-Tetrahydrofolate -> Pentaglutamyl folate (THF) + 4 ADP C10H12N5O10P2 + 4 H+ + 4 Phosphate | mitochondrion | - | Fpgs | -
Folylpolyglutamate synthetase, mitochondrial | Pentaglutamyl folate (THF) + ATP C10H12N5O13P3 + glu-L(m) -> Hexaglutamyl folate (THF) + ADP C10H12N5O10P2 + H+ + Phosphate | mitochondrion | - | Fpgs | -
Folylpolyglutamate synthetase, mitochondrial | Hexaglutamyl folate (THF) + ATP C10H12N5O13P3 + glu-L(m) -> Heptaglutamyl folate (THF) + ADP C10H12N5O10P2 + H+ + Phosphate | mitochondrion | - | Fpgs | -
Formimidoyltransferase cyclodeaminase reversible | 5-Formiminotetrahydrofolate + 2 H+ -> 5,10-Methenyltetrahydrofolate + Ammonium | cytosol | 4.3.1.4 | (Ftcd) or (Ftcd) | -
Methylenetetrahydrofolate dehydrogenase (NADP) | 5,10-Methylenetetrahydrofolate + Nicotinamide adenine dinucleotide phosphate <-> 5,10-Methenyltetrahydrofolate + Nicotinamide adenine dinucleotide phosphate - reduced | cytosol | 1.5.1.5 | Mthfd1 | -
MTHFD2 | 5,10-Methylenetetrahydrofolate + Nicotinamide adenine dinucleotide <-> 5,10-Methenyltetrahydrofolate + Nicotinamide adenine dinucleotide - reduced | cytosol | 1.5.1.15 | or | -
5 formethyltetrahydrofolate cyclo ligase | 5-Formyltetrahydrofolate + ATP C10H12N5O13P3 -> ADP C10H12N5O10P2 + 5,10-Methenyltetrahydrofolate + Phosphate | cytosol | 6.3.3.2 | Mthfs | -
FTHFLm | ATP C10H12N5O13P3 + Formate + 5,6,7,8-Tetrahydrofolate -> 10-Formyltetrahydrofolate + ADP C10H12N5O10P2 + Phosphate | mitochondrion | - | Mthfd1l | -
Folylpolyglutamate synthetase (10fthf), mitochondrial | 10-Formyltetrahydrofolate + 4 ATP C10H12N5O13P3 + 4 glu-L(m) -> 10-formyltetrahydrofolate-[Glu](5) + 4 ADP C10H12N5O10P2 + 4 H+ + 4 Phosphate | mitochondrion | - | Fpgs | -
Folylpolyglutamate synthetase (10fthf), mitochondrial | 10-formyltetrahydrofolate-[Glu](5) + ATP C10H12N5O13P3 + glu-L(m) -> 10-formyltetrahydrofolate-[Glu](6) + ADP C10H12N5O10P2 + H+ + Phosphate | mitochondrion | - | Fpgs | -
Folylpolyglutamate synthetase (10fthf), mitochondrial | 10-formyltetrahydrofolate-[Glu](6) + ATP C10H12N5O13P3 + glu-L(m) -> 10-formyltetrahydrofolate-[Glu](7) + ADP C10H12N5O10P2 + H+ + Phosphate | mitochondrion | - | Fpgs | -
Methenyltetrahydrifikate cyclohydrolase  mitochondrial | H2O + 5,10-Methenyltetrahydrofolate <-> 10-Formyltetrahydrofolate + H+ | mitochondrion | 1.5.1.15, 3.5.4.9 | (Mthfd1l) or (Mthfd2) | -
GGH-10FTHF7GLUe | 10-formyltetrahydrofolate-[Glu](7) + H2O -> 10-formyltetrahydrofolate-[Glu](6) + glu-L(e) | extracellular space | - | Ggh | -
GGH-10FTHF6GLUe | 10-formyltetrahydrofolate-[Glu](6) + H2O -> 10-formyltetrahydrofolate-[Glu](5) + glu-L(e) | extracellular space | - | Ggh | -
GGH-10FTHF5GLUe | 10-formyltetrahydrofolate-[Glu](5) + 4 H2O -> 10-Formyltetrahydrofolate + 4 glu-L(e) | extracellular space | - | Ggh | -
GGH-10FTHF7GLUl | 10-formyltetrahydrofolate-[Glu](7) + H2O -> 10-formyltetrahydrofolate-[Glu](6) + glu-L(l) | lysosome | - | Ggh | -
GGH-10FTHF6GLUl | 10-formyltetrahydrofolate-[Glu](6) + H2O -> 10-formyltetrahydrofolate-[Glu](5) + glu-L(l) | lysosome | - | Ggh | -
GGH-10FTHF5GLUl | 10-formyltetrahydrofolate-[Glu](5) + 4 H2O -> 10-Formyltetrahydrofolate + 4 glu-L(l) | lysosome | - | Ggh | -
GGH-7DHFe | Heptaglutamyl folate (DHF) + H2O -> Haxglutamyl folate (DHF) + glu-L(e) | extracellular space | - | Ggh | -
GGH-6DHFe | Haxglutamyl folate (DHF) + H2O -> Pentaglutamyl folate (DHF) + glu-L(e) | extracellular space | - | Ggh | -
GGH-5DHFe | Pentaglutamyl folate (DHF) + 4 H2O -> 7,8-Dihydrofolate + 4 glu-L(e) | extracellular space | - | Ggh | -
GGH-7DHFl | Heptaglutamyl folate (DHF) + H2O -> Haxglutamyl folate (DHF) + glu-L(l) | lysosome | - | Ggh | -
GGH-6DHFl | Haxglutamyl folate (DHF) + H2O -> Pentaglutamyl folate (DHF) + glu-L(l) | lysosome | - | Ggh | -
GGH-5DHFl | Pentaglutamyl folate (DHF) + 4 H2O -> 7,8-Dihydrofolate + 4 glu-L(l) | lysosome | - | Ggh | -
GGH-7THFe | Heptaglutamyl folate (THF) + H2O -> Hexaglutamyl folate (THF) + glu-L(e) | extracellular space | - | Ggh | -
GGH-6THFe | Hexaglutamyl folate (THF) + H2O -> Pentaglutamyl folate (THF) + glu-L(e) | extracellular space | - | Ggh | -
GGH-5THFe | Pentaglutamyl folate (THF) + 4 H2O -> 4 glu-L(e) + 5,6,7,8-Tetrahydrofolate | extracellular space | - | Ggh | -
GGH-7THFl | Heptaglutamyl folate (THF) + H2O -> Hexaglutamyl folate (THF) + glu-L(l) | lysosome | - | Ggh | -
GGH-6THFl | Hexaglutamyl folate (THF) + H2O -> Pentaglutamyl folate (THF) + glu-L(l) | lysosome | - | Ggh | -
GGH-5THFl | Pentaglutamyl folate (THF) + 4 H2O -> 4 glu-L(l) + 5,6,7,8-Tetrahydrofolate | lysosome | - | Ggh | -
Methylenetetrahydrofolate dehydrogenase (NAD), mitochondrial | 5,10-Methylenetetrahydrofolate + Nicotinamide adenine dinucleotide <-> 5,10-Methenyltetrahydrofolate + Nicotinamide adenine dinucleotide - reduced | mitochondrion | 1.5.1.15 | Mthfd2 | -
Methylenetetrahydrofolate dehydrogenase  NADP   mitochondrial | 5,10-Methylenetetrahydrofolate + Nicotinamide adenine dinucleotide phosphate <-> 5,10-Methenyltetrahydrofolate + Nicotinamide adenine dinucleotide phosphate - reduced | mitochondrion | 1.5.1.5 | (Mthfd1l) or (Mthfd2) | -
5 10 methylenetetrahydrofolatereductase  NADPH | 2 H+ + 5,10-Methylenetetrahydrofolate + Nicotinamide adenine dinucleotide phosphate - reduced -> 5-Methyltetrahydrofolate + Nicotinamide adenine dinucleotide phosphate | cytosol | 1.5.1.20 | Mthfr | -